# Cardiolipin Biosynthesis CL(22:6(4Z,7Z,10Z,13Z,16Z,19Z)/14:0/22:6(4Z,7Z,10Z,13Z,16Z,19Z)/14:0) (SMP0308842)

Organism: Mus musculus
Category: Metabolite Pathway / Metabolic

## Description
Cardiolipin (CL) is an important component of the inner mitochondrial membrane where it constitutes about 20% of the total lipid composition. It is essential for the optimal function of numerous enzymes that are involved in mitochondrial energy metabolism (Wikipedia). Cardiolipin biosynthesis occurs mainly in the mitochondria, but there also exists an alternative synthesis route for CDP-diacylglycerol that takes place in the endoplasmic reticulum. This second route may supplement this pathway. All membrane-localized enzymes are coloured dark green in the image. First, dihydroxyacetone phosphate (or glycerone phosphate) from glycolysis is used by the cytosolic enzyme glycerol-3-phosphate dehydrogenase [NAD(+)] to synthesize sn-glycerol 3-phosphate. Second, the mitochondrial outer membrane enzyme glycerol-3-phosphate acyltransferase esterifies an acyl-group to the sn-1 position of sn-glycerol 3-phosphate to form 1-acyl-sn-glycerol 3-phosphate (lysophosphatidic acid or LPA). Third, the enzyme 1-acyl-sn-glycerol-3-phosphate acyltransferase converts LPA into phosphatidic acid (PA or 1,2-diacyl-sn-glycerol 3-phosphate) by esterifying an acyl-group to the sn-2 position of the glycerol backbone. PA is then transferred to the inner mitochondrial membrane to continue cardiolipin synthesis. Fourth, magnesium-dependent phosphatidate cytidylyltransferase catalyzes the conversion of PA into CDP-diacylglycerol. Fifth, CDP-diacylglycerol--glycerol-3-phosphate 3-phosphatidyltransferase synthesizes phosphatidylglycerophosphate (PGP). Sixth, phosphatidylglycerophosphatase and protein-tyrosine phosphatase dephosphorylates PGP to form phosphatidylglycerol (PG). Last, cardiolipin synthase catalyzes the synthesis of cardiolipin by transferring a phosphatidyl group from a second CDP-diacylglycerol to PG. It requires a divalent metal cation cofactor.

## References
PMID 3027100, PMID 3755721, PMID 3015943, PMID 1721057, PMID 16682971, PMID 16141072